Starch and sucrose metabolism in Gardnerella vaginalis
Subsystem of 2702.152 (emmamglass/bacterialvaginosis_interactions), a genome-scale metabolic model of Gardnerella vaginalis. It holds 9 reactions and 16 genes.
The model file names no subsystems; reactions are grouped by the subsystem or pathway that their identifiers have in BiGG, VMH, KEGG or MetaCyc, so a group may be only a fragment of its pathway.
Identifiers like gvg:HMPREF0421_21227 are KEGG genes, often of other species, which seem to stand in for this genome's matching genes.

1. 1,4-alpha-D-Glucan:orthophosphate alpha-D-glucosyltransferase (rxn31426_c), EC 2.4.1.1
   Glucose-1-phosphate + Amylose <-> Starch + Phosphate  (cytosol)
   Genes: gvg:HMPREF0421_21227 or gvh:HMPREF9231_0306 or gvh:HMPREF9231_0237 or thb:N186_05600 or gvh:HMPREF9231_1311 or gvh:HMPREF9231_0024 or gvg:HMPREF0421_20237

2. D-Glucoside glucohydrolase (rxn06403_c), EC 3.2.1.21
   D-Glucoside + H2O <-> ROH + D-Glucose  (cytosol)
   Genes: noa:BKM31_32915

3. Cellobiose Glucohydrolase (rxn33580_c), EC 3.2.1.21
   CELB + H2O <-> 2 beta-D-Glucose  (cytosol)
   Genes: noa:BKM31_32915

4. Isomaltose 6-alpha-D-glucanohydrolase (rxn15233_c), EC 3.2.1.10
   Brachiose + H2O <-> beta-D-Glucose + ALPHA-D-GLUCOSE  (cytosol)
   Genes: gvg:HMPREF0421_20204

5. maltose glucohydrolase (rxn32595_c), EC 3.2.1.20
   Maltose + H2O <-> 2 ALPHA-D-GLUCOSE  (cytosol)
   Genes: ane:AN27039_2097 or gwc:GWCH70_0704 or bfr:BF1397

6. R06088 (rxn28256_c), EC 3.2.1.20, 3.2.1.26, 3.2.1.48
   H2O + Sucrose <-> FRUCTOSE + ALPHA-D-GLUCOSE  (cytosol)
   Genes: ane:AN27039_2097 or gwc:GWCH70_0704 or bfr:BF1397

7. Hexokinase (rxn38344_c), EC 2.7.1.1, 2.7.1.4
   ATP + FRUCTOSE <-> ADP + H+ + 6-O-phosphonato-beta-D-fructofuranose  (cytosol)
   Genes: gvh:HMPREF9231_0350

8. beta-D-Glucose 1-phosphate 1,6-phosphomutase (rxn01967_c), EC 5.4.2.6
   beta-D-Glucose 1-phosphate <-> beta-D-Glucose 6-phosphate  (cytosol)
   Genes: mbu:Mbur_1556 or aarg:Aargi30884_05980

9. Maltose alpha-D-glucosylmutase (rxn15226_c), EC 5.4.99.16
   Maltose <-> TRHL  (cytosol)
   Genes: gvh:HMPREF9231_1307

Genes: gvg:HMPREF0421_21227, gvh:HMPREF9231_0306, gvh:HMPREF9231_0237, thb:N186_05600, gvh:HMPREF9231_1311, gvh:HMPREF9231_0024, gvg:HMPREF0421_20237, noa:BKM31_32915, ane:AN27039_2097, gwc:GWCH70_0704, bfr:BF1397, gvh:HMPREF9231_0350, mbu:Mbur_1556, aarg:Aargi30884_05980, gvh:HMPREF9231_1307, gvg:HMPREF0421_20204